Cardiolipin Biosynthesis CL(14:1(11Z)/20:1(11Z)/14:1(11Z)/20:1(13Z)) (PW010326)

Organism: Saccharomyces cerevisiae S288C
Source: YMDB

Reactions of these enzymes among the pathway's metabolites:
1. PA(14:1(11Z)/20:1(11Z)) + Hydrogen Ion + Cytidine triphosphate => Pyrophosphate + CDP-DG(14:1(11Z)/20:1(11Z)); enzyme: Phosphatidate cytidylyltransferase (CDS1), Phosphatidate cytidylyltransferase, mitochondrial (TAM41)
2. CDP-DG(14:1(11Z)/20:1(11Z)) + Glycerol 3-phosphate => PGP(14:1(11Z)/20:1(11Z)) + Hydrogen Ion + Cytidine monophosphate; enzyme: CDP-diacylglycerol--glycerol-3-phosphate 3-phosphatidyltransferase (PGS1)
3. PGP(14:1(11Z)/20:1(11Z)) + Water => Phosphate + PG(14:1(11Z)/20:1(11Z)); enzyme: Phosphatidylglycerophosphatase GEP4, mitochondrial (GEP4)
4. PG(14:1(11Z)/20:1(11Z)) + CDP-DG(14:1(11Z)/20:1(13Z)) => Cytidine monophosphate + Hydrogen Ion + CL(14:1(11Z)/20:1(11Z)/14:1(11Z)/20:1(13Z)); enzyme: Cardiolipin synthase (CRD1)
5. CL(14:1(11Z)/20:1(11Z)/14:1(11Z)/20:1(13Z)) => 1-MLCL(0:0/16:0/16:0/16:0); enzyme: Cld1p (N1P9W4)
6. 2-MLCL(16:0/16:0/16:0/0:0) => CL(14:1(11Z)/20:1(11Z)/14:1(11Z)/20:1(13Z)); enzyme: Taz1p (N1NWI7)

Proteins:
Probable 1-acyl-sn-glycerol-3-phosphate acyltransferase (SLC1, YDL052C, P33333); Glycerol-3-phosphate O-acyltransferase 1 (GPT1, YBL011W, P32784); Glycerol-3-phosphate O-acyltransferase 2 (GPT2, YKR067W, P36148); Lysophospholipid acyltransferase (ALE1, YOR175C, Q08548); CDP-diacylglycerol--glycerol-3-phosphate 3-phosphatidyltransferase (PGS1, YCL004W, P25578); Phosphatidate cytidylyltransferase (CDS1, YBR029C, P38221); Cardiolipin synthase (CRD1, YDL142C, Q07560); Lipase 5 (TGL5, YOR081C, Q12043); Lipase 4 (TGL4, YKR089C, P36165); Phosphatidylglycerophosphatase GEP4, mitochondrial (GEP4, YHR100C, P38812); Taz1p (N1NWI7); Cld1p (N1P9W4); Mitochondrial distribution and morphology protein 35 (MDM35, YKL053C-A, O60200); Mitochondrial distribution and morphology protein 10 (MDM10, YAL010C, P18409); Maintenance of mitochondrial morphology protein 1 (MMM1, YLL006W, P41800); Mitochondrial distribution and morphology protein 34 (MDM34, YGL219C, P53083); Phosphatidate cytidylyltransferase, mitochondrial (TAM41, YGR046W, P53230); Protein UPS1, mitochondrial (UPS1, YLR193C, Q05776); Lysophosphatidic acid:oleoyl-CoA acyltransferase 1 (LOA1, YPR139C, Q06508); Mitochondrial distribution and morphology protein 12 (MDM12, YOL009C, Q92328)

Metabolites:
Coenzyme A; Glycerol 3-phosphate; Pyrophosphate; LPA(16:0/0:0); Cytidine triphosphate; Palmityl-CoA; Dihydroxyacetone phosphate; Cytidine monophosphate; NADPH; NADP; hexadec-2-enoyl-CoA; palmitoyl-CoA; hydron; water; phosphate; PA(16:0/16:1(9Z)); CL(14:1(11Z)/20:1(11Z)/14:1(11Z)/20:1(13Z)); 1-MLCL(0:0/16:0/16:0/16:0); 2-MLCL(16:0/16:0/16:0/0:0); CDP-DG(14:1(11Z)/20:1(11Z)); CDP-DG(14:1(11Z)/20:1(13Z)); PA(14:1(11Z)/20:1(11Z)); PGP(14:1(11Z)/20:1(11Z)); PG(14:1(11Z)/20:1(11Z)); Glycerone phosphate